Reactions with no subsystem in Clostridium saudiense (metagenomic species pangenome msp_0362) (part 3 of 3)
Subsystem of Gut microbiome atlas model msp_0362, a genome-scale metabolic model of Clostridium saudiense (metagenomic species pangenome msp_0362). It holds 531 reactions.

350. peptide-L-methionine:thioredoxin-disulfide S-oxidoreductase (rxn06595), EC 1.8.4.11
   H2O + trdox + Peptide-L-methionine <=> trdrd + Peptide-L-methionine (S)-S-oxide  (cytosol)

351. 2'-Deoxyribonucleoside diphosphate:oxidized-thioredoxin (rxn06641), EC 1.17.4.1
   trdrd + Ribonucleoside diphosphate => H2O + 2'-Deoxyribonucleoside diphosphate + trdox  (cytosol)

352. peptide-methionine:thioredoxin-disulfide S-oxidoreductase (rxn07438), EC 1.8.4.12
   H2O + trdox + Peptide-L-methionine <=> trdrd + Peptide-L-methionine (R)-S-oxide  (cytosol)

353. 2'-Deoxyribonucleoside triphosphate:oxydized-thioredoxin (rxn06648), EC 1.17.4.2
   Ribonucleoside triphosphate + trdrd => H2O + 2'-Deoxyribonucleoside triphosphate + trdox  (cytosol)

354. L-Histidinal:NAD+ oxidoreductase (rxn05934), EC 1.1.1.23
   2 NADH + H+ + L-Histidine => H2O + 2 NAD + L-Histidinal  (cytosol)

355. 2-Lysophosphatidylcholine acylhydrolase (rxn05962), EC 3.1.1.5
   2 H2O + Lecithin => 2 Carboxylic acid + 2 H+ + Glycerophosphocholine  (cytosol)

356. (S)-2-Hydroxy-acid:oxygen 2-oxidoreductase (rxn05979), EC 1.1.3.15
   O2 + (S)-2-Hydroxyacid => H2O2 + 2-Oxo acid  (cytosol)

357. rxn05778, EC 1.4.1.1, 1.4.1.2, 1.4.1.3, 1.4.1.4, 1.4.1.5, 1.4.1.7, 1.4.1.8, 1.4.1.9, 1.4.1.10, 1.4.1.12, 1.4.1.15, 1.4.1.19, 1.4.1.20
   NADH + NH3 + 2-Oxo acid => H2O + NAD + alpha-Amino acid  (cytosol)

358. rxn05779, EC 1.4.1.1, 1.4.1.2, 1.4.1.3, 1.4.1.4, 1.4.1.5, 1.4.1.7, 1.4.1.8, 1.4.1.9, 1.4.1.10, 1.4.1.12, 1.4.1.15, 1.4.1.19, 1.4.1.20
   NADPH + NH3 + 2-Oxo acid => H2O + NADP + alpha-Amino acid  (cytosol)

359. triacylglycerol acylhydrolase (rxn05990), EC 3.1.1.3, 3.1.1.34, 3.1.1.79
   H2O + Triglyceride => Carboxylic acid + H+ + 1,2-Diacyl-sn-glycerol  (cytosol)

360. 1,2-Diacyl-sn-glycerol acylhydrolase (rxn06218), EC 3.1.1.3
   H2O + 1,2-Diacyl-sn-glycerol => Carboxylic acid + H+ + 2-Glyceride  (cytosol)

361. acyl-[acyl-carrier-protein]:NAD+ oxidoreductase (rxn05994), EC 1.3.1.9
   NADH + H+ + trans-2,3-Dehydroacyl-[acyl-carrier protein] => NAD + Acyl-[acyl-carrier protein]  (cytosol)

362. NADH:ubiquinone oxidoreductase (rxn06108), EC 1.6.5.3
   NADH + H+ + Q => NAD + QH2  (cytosol)

363. Protein glutamine amidohydrolase (rxn06194), EC 3.5.1.44
   H2O + Protein glutamine => NH3 + Protein glutamate  (cytosol)

364. Hydorogen-peroxide:hydrogen-peroxide oxidoreductase (rxn06212), EC 1.11.1.6
   2 O2 + 2 3-Hydroxyanthranilate => 2 H2O2 + 2 H+ + Cinnavalininate  (cytosol)

365. rxn06285, EC 2.1.1.72
   S-Adenosyl-L-methionine + DNA adenine => S-Adenosyl-homocysteine + H+ + DNA 6-methylaminopurine  (cytosol)

366. tRNA-uridine uracilmutase (rxn06298), EC 5.4.99.12
   tRNA uridine => tRNA pseudouridine  (cytosol)

367. alpha-L-fucoside fucohydrolase (rxn06328), EC 3.2.1.51
   H2O + alpha-L-Fucoside => Alcohol + L-Fucose  (cytosol)

368. 11beta-Hydroxysteroid:NADP+ 11-oxidoreductase (rxn06341), EC 1.1.1.146
   NADPH + H+ + 11-Oxosteroid => NADP + 11beta-Hydroxysteroid  (cytosol)

369. (3R)-3-Hydroxyacyl-CoA hydro-lyase (rxn06347), EC 4.2.1.17
   (R)-3-Hydroxyacyl-CoA <=> H2O + cis-2,3-Dehydroacyl-CoA  (cytosol)

370. S-Adenosyl-L-methionine:unsaturated-phospholipid methyltransferase (rxn06373), EC 2.1.1.79
   S-Adenosyl-L-methionine + Phospholipid olefinic fatty acid => S-Adenosyl-homocysteine + H+ + Phospholipid cyclopropane fatty acid  (cytosol)

371. ADP-D-ribosyl-[dinitrogen reductase] ADPribosylhydrolase (rxn06381), EC 3.2.2.24
   H2O + ADP-D-ribosyl-[dinitrogen reductase] <=> ADP-D-ribose + [Dinitrogen reductase]  (cytosol)

372. rxn06394, EC 3.2.1.18
   H2O + GM3 => Neu5Ac + LacCer  (cytosol)

373. Diphthine:ammonia ligase (ADP-forming) (rxn06425), EC 6.3.2.22
   ATP + NH3 + Diphthine => ADP + Phosphate + H+ + Diphthamide  (cytosol)

374. tRNA-guanine:queuine tRNA-ribosyltransferase (rxn06485), EC 2.4.2.29
   Base Q + tRNA guanine => H+ + Guanine + tRNA queuine  (cytosol)

375. Monoamide of a dicarboxylic acid amidohydrolase (rxn06489), EC 3.5.1.3
   H2O + Monoamide of a dicarboxylic acid => NH3 + Dicarboxylate  (cytosol)

376. (S)-2-haloacid halidohydrolase (rxn06500), EC 3.8.1.2, 3.8.1.10
   H2O + (S)-2-Haloacid <=> 2 H+ + Halide + (R)-2-Hydroxyacid  (cytosol)

377. Monocarboxylic acid amide amidohydrolase (rxn06522), EC 3.5.1.4
   H2O + Monocarboxylic acid amide => NH3 + Carboxylic acid  (cytosol)

378. GDP-L-fucose:beta-D-galactosyl-R 2-fucosyltransferase (rxn06581), EC 2.4.1.69
   GDP-L-fucose + beta-D-Galactosyl-R <=> GDP + alpha-L-Fucosyl-1,2-beta-D-galactosyl-R  (cytosol)

379. S-(2-Hydroxyacyl)glutathione hydrolase (rxn06584), EC 3.1.2.6
   H2O + S-(2-Hydroxyacyl)glutathione => GSH + 2-Hydroxy carboxylate  (cytosol)

380. arsenate reductase (rxn08171), EC 1.20.4.1
   2 GSH + 2 H+ + Arsenate <=> H2O + Oxidized glutathione + Arsenite  (cytosol)

381. Aminoacyl-tRNA aminoacylhydrolase (rxn06624), EC 3.1.1.29
   H2O + N-Substituted aminoacyl-tRNA => H+ + tRNA + N-Substituted amino acid  (cytosol)

382. Digalactosyl-diacylglycerol galactohydrolase (rxn06701), EC 3.2.1.22
   H2O + DGDG => Galactose + MGDG  (cytosol)

383. UDP-N-acetyl-D-glucosamine:O-glycosyl-glycoprotein (rxn06731), EC 2.4.1.102
   UDP-N-acetylglucosamine + beta-D-Galactosyl-1,3-N-acetyl-D-galactosaminyl-R <=> UDP + beta-D-Galactosyl-1,3-(N-acetyl-beta-D-glucosaminyl-1,6)-N-acetyl-D- galactosaminyl-R  (cytosol)

384. rxn06760, EC 3.2.1.18
   H2O + GD1a => Neu5Ac + GM1  (cytosol)

385. D-Galactosyl-N-acetyl-D-galactosaminyl-(N-acetylneuraminyl)-D- (rxn06751), EC 3.2.1.23
   H2O + GM1 => Galactose + GM2  (cytosol)

386. rxn06752, EC 3.2.1.18
   H2O + GM2 => Neu5Ac + GA2  (cytosol)

387. Cyanoglycoside glucohydrolase (rxn06823), EC 3.2.1.21
   H2O + Cyanoglycoside => D-Glucose + Cyanohydrin  (cytosol)

388. rxn06889, EC 1.1.1.1
   cis-3-Chloro-2-propene-1-ol => 2 H+ + cis-3-Chloroallyl aldehyde  (cytosol)

389. Formyl-L-methionyl peptide amidohydrolase (rxn06947), EC 3.5.1.88
   H2O + Formyl-L-methionyl peptide <=> Formate + H+ + Methionyl peptide  (cytosol)

390. rxn07056, EC 3.5.1.1, 3.5.1.2, 3.5.1.3, 3.5.1.4, 3.5.1.5, 3.5.1.6, 3.5.1.12, 3.5.1.19, 3.5.1.20, 3.5.1.29, 3.5.1.30, 3.5.1.35, 3.5.1.38, 3.5.1.42, 3.5.1.43, 3.5.1.44
   H2O + Amide => NH3 + Carboxylic acid  (cytosol)

391. FAD AMP-lyase (cyclic-FMN-forming) (rxn07452), EC 4.6.1.15
   AMP + Riboflavin cyclic-4',5'-phosphate => FAD  (cytosol)

392. rxn07846, EC 4.6.1.-
   2 GTP <=> 2 PPi + cdiGMP  (cytosol)

393. 3-oxoacyl-[acyl-carrier-protein] reductase (n-C4:0) (rxn07994), EC 1.1.1.100
   NADPH + H+ + Acetoacetyl-ACP => NADP + (R)-3-Hydroxyacyl-[acyl-carrier protein]  (cytosol)

394. 3-oxoacyl-[acyl-carrier-protein] synthase (n-C12:1) (rxn07997), EC 2.3.1.41
   H+ + Malonyl-acyl-carrierprotein- + cis-dec-3-enoyl-[acyl-carrier protein] => CO2 + ACP + 3-oxo-cis-dodec-5-enoyl-[acyl-carrier protein]  (cytosol)

395. 3-oxoacyl-[acyl-carrier-protein] reductase (n-C12:1) (rxn07987), EC 1.1.1.100
   NADPH + H+ + 3-oxo-cis-dodec-5-enoyl-[acyl-carrier protein] => NADP + (R)-3-hydroxy-cis-dodec-5-enoyl-[acyl-carrier protein]  (cytosol)

396. 3-oxoacyl-[acyl-carrier-protein] synthase (n-C18:0) (rxn08001), EC 2.3.1.41
   H+ + Malonyl-acyl-carrierprotein- + Palmitoyl-ACP => CO2 + ACP + 3-Oxooctadecanoyl-[acyl-carrier protein]  (cytosol)

397. 3-oxoacyl-[acyl-carrier-protein] reductase (n-C18:0) (rxn07992), EC 1.1.1.100
   NADPH + H+ + 3-Oxooctadecanoyl-[acyl-carrier protein] => NADP + R-3-Hydroxyoctadecanoyl-acyl-carrierprotein-  (cytosol)

398. Arbutin 6-phosphate glucohydrolase (rxn08025), EC 3.2.1.86
   H2O + Arbutin-6P => D-glucose-6-phosphate + Quinol  (cytosol)

399. 4-amino-2-methyl-5-phosphomethylpyrimidine synthetase (rxn08131)
   H2O + NAD + AIR => NADH + 2 Formate + 4 H+ + 4-Amino-5-phosphomethyl-2-methylpyrimidine  (cytosol)

400. Biotin synthase (rxn08180), EC 2.8.1.6
   S-Adenosyl-L-methionine + S + Dethiobiotin => L-Methionine + H+ + BIOT + 5'-Deoxyadenosine  (cytosol)

401. enoyl-[acyl-carrier-protein] reductase (NADH) (n-C12:1) (rxn08386), EC 1.3.1.9
   NADH + H+ + trans-3-cis-5-dodecenoyl-[acyl-carrier protein] => NAD + cis-dodec-5-enoyl-[acyl-carrier protein]  (cytosol)

402. 3-oxoacyl-[acyl-carrier-protein] synthase (n-C14:1) (rxn07998), EC 2.3.1.41
   H+ + Malonyl-acyl-carrierprotein- + cis-dodec-5-enoyl-[acyl-carrier protein] => CO2 + ACP + 3-oxo-cis-myristol-7-eoyl-[acyl-carrier protein]  (cytosol)

403. 3-oxoacyl-[acyl-carrier-protein] reductase (n-C14:1) (rxn07989), EC 1.1.1.100
   NADPH + H+ + 3-oxo-cis-myristol-7-eoyl-[acyl-carrier protein] => NADP + (R)-3-hydroxy-cis-myristol-7-eoyl-[acyl-carrier protein]  (cytosol)

404. enoyl-[acyl-carrier-protein] reductase (NADH) (n-C14:1) (rxn08390), EC 1.3.1.9
   NADH + H+ + trans-3-cis-7-myristoleoyl-[acyl-carrier protein] => NAD + Tetradecenoyl-ACP  (cytosol)

405. 3-oxoacyl-[acyl-carrier-protein] synthase (n-C16:1) (rxn08000), EC 2.3.1.41
   H+ + Malonyl-acyl-carrierprotein- + Tetradecenoyl-ACP => CO2 + ACP + 3-oxo-cis-palm-9-eoyl-[acyl-carrier protein]  (cytosol)

406. 3-oxoacyl-[acyl-carrier-protein] reductase (n-C16:1) (rxn07991), EC 1.1.1.100
   NADPH + H+ + 3-oxo-cis-palm-9-eoyl-[acyl-carrier protein] => NADP + (R)-3-hydroxy-cis-palm-9-eoyl-[acyl-carrier protein]  (cytosol)

407. fatty-acyl-ACP hydrolase (rxn08435), EC 3.1.2.14
   H2O + Tetradecenoyl-ACP => H+ + ACP + tetradecenoate  (cytosol)

408. enoyl-[acyl-carrier-protein] reductase (NADH) (n-C16:1) (rxn08394), EC 1.3.1.9
   NADH + H+ + trans-3-cis-9-palmitoleoyl-[acyl-carrier protein] => NAD + Hexadecenoyl-ACP  (cytosol)

409. 3-oxoacyl-[acyl-carrier-protein] synthase (n-C18:1) (rxn08002), EC 2.3.1.41
   H+ + Malonyl-acyl-carrierprotein- + Hexadecenoyl-ACP => CO2 + ACP + 3-oxo-cis-vacc-11-enoyl-[acyl-carrier protein]  (cytosol)

410. 3-oxoacyl-[acyl-carrier-protein] reductase (n-C18:1) (rxn07993), EC 1.1.1.100
   NADPH + H+ + 3-oxo-cis-vacc-11-enoyl-[acyl-carrier protein] => NADP + (R)-3-hydroxy-cis-vacc-11-enoyl-[acyl-carrier protein]  (cytosol)

411. fatty-acyl-ACP hydrolase (rxn08437), EC 3.1.2.14
   H2O + Hexadecenoyl-ACP => H+ + ACP + hexadecenoate  (cytosol)

412. enoyl-[acyl-carrier-protein] reductase (NADH) (n-C18:0) (rxn08396), EC 1.3.1.9
   NADH + H+ + trans-octadec-2-enoyl-[acyl-carrier protein] => NAD + Octadecanoyl-ACP  (cytosol)

413. enoyl-[acyl-carrier-protein] reductase (NADH) (n-C18:1) (rxn08398), EC 1.3.1.9
   NADH + H+ + trans-3-cis-11-vacceoyl-[acyl-carrier protein] => NAD + Octadecenoyl-ACP  (cytosol)

414. fatty-acyl-ACP hydrolase (rxn09455), EC 3.1.2.14
   H2O + Octadecenoyl-ACP => H+ + ACP + octadecenoate  (cytosol)

415. 3-hydroxyacyl-CoA dehydratase (3-hydroxyoctadecanoyl-CoA) (rxn08413), EC 4.2.1.17
   H2O + (2E)-Octadecenoyl-CoA => (S)-3-Hydroxyoctadecanoyl-CoA  (cytosol)

416. fatty-acid-CoA ligase (decanoate transport via vectoral Co-A coupling) (rxn08448), EC 6.2.1.3
   ATP + CoA + H+ + Decanoate => PPi + AMP + Decanoyl-CoA  (cytosol)

417. fatty-acid-CoA ligase (hexanoate transport via vectoral Co-A coupling) (rxn08456), EC 6.2.1.3
   ATP + CoA + H+ + Hexanoate => PPi + AMP + Hexanoyl-CoA  (cytosol)

418. fatty-acid-CoA ligase (octanoate transport via vectoral Co-A coupling) (rxn08457), EC 6.2.1.3
   ATP + CoA + H+ + octanoate => PPi + AMP + Octanoyl-CoA  (cytosol)

419. Glycerophosphodiester phosphodiesterase (Glycerophosphoserine) (rxn08668), EC 3.1.4.46
   H2O + Glycerophosphoserine => L-Serine + Glycerol-3-phosphate  (cytosol)

420. Phosphatidylserine syntase (Ecoli) (rxn10111), EC 2.7.8.8
   L-Serine + CDP-diacylglycerol => CMP + phosphatidylserine (Ecoli)  (cytosol)

421. Phosphatidylserine decarboxylase (Ecoli) (rxn10110), EC 4.1.1.65
   H+ + phosphatidylserine (Ecoli) => CO2 + Phosphatidylethanolamine (Ecoli)  (cytosol)

422. Lysophospholipase L1 (2-acylglycerophosphoethanolamine, n-C12:0) (periplasm) (rxn08803), EC 3.1.1.5
   H2O + 1-Acyl-sn-glycero-3-phosphoethanolamine dodecanoyl => H+ + Glycerophosphoethanolamine + ddca  (cytosol)

423. Lysophospholipase L1 (2-acylglycerophosphoethanolamine, n-C14:0) (periplasm) (rxn08804), EC 3.1.1.5
   H2O + 1-Acyl-sn-glycero-3-phosphoethanolamine tetradecanoyl => H+ + Glycerophosphoethanolamine + Myristic acid  (cytosol)

424. Lysophospholipase L1 (2-acylglycerophosphoethanolamine, n-C14:1) (periplasm) (rxn08805), EC 3.1.1.5
   H2O + 1-Acyl-sn-glycero-3-phosphoethanolamine tetradec-7-enoyl => H+ + Glycerophosphoethanolamine + tetradecenoate  (cytosol)

425. Lysophospholipase L1 (2-acylglycerophosphoethanolamine, n-C16:0) (periplasm) (rxn08806), EC 3.1.1.5
   H2O + 1-Acyl-sn-glycero-3-phosphoethanolamine hexadecanoyl => H+ + Palmitate + Glycerophosphoethanolamine  (cytosol)

426. Lysophospholipase L1 (2-acylglycerophosphoethanolamine, n-C16:1) (periplasm) (rxn08807), EC 3.1.1.5
   H2O + 1-Acyl-sn-glycero-3-phosphoethanolamine hexadec-9-enoyl => H+ + Glycerophosphoethanolamine + hexadecenoate  (cytosol)

427. Lysophospholipase L1 (2-acylglycerophosphoethanolamine, n-C18:0) (periplasm) (rxn08808), EC 3.1.1.5
   H2O + H+ + L-2-Lysophosphatidylethanolamine => Glycerophosphoethanolamine + ocdca  (cytosol)

428. Lysophospholipase L1 (2-acylglycerophosphoethanolamine, n-C18:1) (periplasm) (rxn08809), EC 3.1.1.5
   H2O + L-2-Lysophosphatidylethanolamine => H+ + Glycerophosphoethanolamine + octadecenoate  (cytosol)

429. Lysophospholipase L1 (2-acylglycerophosphoglycerol, n-C12:0) (periplasm) (rxn08810), EC 3.1.1.5
   H2O + 1-Acyl-sn-glycero-3-phosphoglycerol dodecanoyl => H+ + ddca + Glycerophosphoglycerol  (cytosol)

430. Glycerophosphodiester phosphodiesterase (Glycerophosphoglycerol) (rxn08669), EC 3.1.4.46
   H2O + Glycerophosphoglycerol => Glycerol-3-phosphate + Glycerol  (cytosol)

431. Lysophospholipase L1 (2-acylglycerophosphoglycerol, n-C14:0) (periplasm) (rxn08811), EC 3.1.1.5
   H2O + 1-Acyl-sn-glycero-3-phosphoglycerol tetradecanoyl => H+ + Glycerophosphoglycerol + Myristic acid  (cytosol)

432. Lysophospholipase L1 (2-acylglycerophosphoglycerol, n-C14:1) (periplasm) (rxn08812), EC 3.1.1.5
   H2O + 1-Acyl-sn-glycero-3-phosphoglycerol tetradec-7-enoyl => H+ + Glycerophosphoglycerol + tetradecenoate  (cytosol)

433. Lysophospholipase L1 (2-acylglycerophosphoglycerol, n-C16:0) (periplasm) (rxn08813), EC 3.1.1.5
   H2O + 1-Acyl-sn-glycero-3-phosphoglycerol hexadecanoyl => H+ + Palmitate + Glycerophosphoglycerol  (cytosol)

434. Lysophospholipase L1 (2-acylglycerophosphoglycerol, n-C16:1) (periplasm) (rxn08814), EC 3.1.1.5
   H2O + 1-Acyl-sn-glycero-3-phosphoglycerol hexadec-9-enoyl => H+ + Glycerophosphoglycerol + hexadecenoate  (cytosol)

435. Lysophospholipase L1 (2-acylglycerophosphoglycerol, n-C18:0) (periplasm) (rxn08815), EC 3.1.1.5
   H2O + 1-Acyl-sn-glycero-3-phosphoglycerol octadecanoyl => H+ + ocdca + Glycerophosphoglycerol  (cytosol)

436. Lysophospholipase L1 (2-acylglycerophosphoglycerol, n-C18:1) (periplasm) (rxn08816), EC 3.1.1.5
   H2O + 1-Acyl-sn-glycero-3-phosphoglycerol octadec-11-enoyl => H+ + Glycerophosphoglycerol + octadecenoate  (cytosol)

437. Lysophospholipase L2 (2-acylglycerophosphotidate, n-C12:0) (rxn08817), EC 3.1.1.5
   H2O + 2-dodecanoyl-sn-glycerol 3-phosphate => H+ + Glycerol-3-phosphate + ddca  (cytosol)

438. Lysophospholipase L2 (2-acylglycerophosphotidate, n-C14:0) (rxn08818), EC 3.1.1.5
   H2O + 2-tetradecanoyl-sn-glycerol 3-phosphate => H+ + Glycerol-3-phosphate + Myristic acid  (cytosol)

439. Lysophospholipase L2 (2-acylglycerophosphotidate, n-C14:1) (rxn08819), EC 3.1.1.5
   H2O + 2-tetradec-7-enoyl-sn-glycerol 3-phosphate => H+ + Glycerol-3-phosphate + tetradecenoate  (cytosol)

440. Lysophospholipase L2 (2-acylglycerophosphotidate, n-C16:0) (rxn08820), EC 3.1.1.5
   H2O + 2-hexadecanoyl-sn-glycerol 3-phosphate => H+ + Glycerol-3-phosphate + Palmitate  (cytosol)

441. Lysophospholipase L2 (2-acylglycerophosphotidate, n-C16:1) (rxn08821), EC 3.1.1.5
   H2O + 2-hexadec-9-enoyl-sn-glycerol 3-phosphate => H+ + Glycerol-3-phosphate + hexadecenoate  (cytosol)

442. Lysophospholipase L2 (2-acylglycerophosphotidate, n-C18:0) (rxn08822), EC 3.1.1.5
   H2O + 2-octadecanoyl-sn-glycerol 3-phosphate => H+ + Glycerol-3-phosphate + ocdca  (cytosol)

443. Lysophospholipase L2 (2-acylglycerophosphotidate, n-C18:1) (rxn08823), EC 3.1.1.5
   H2O + 2-octadec-11-enoyl-sn-glycerol 3-phosphate => H+ + Glycerol-3-phosphate + octadecenoate  (cytosol)

444. Lysophospholipase L2 (2-acylglycerophosphoethanolamine, n-C12:0) (rxn08838), EC 3.1.1.5
   H2O + 2-Acyl-sn-glycero-3-phosphoethanolamine dodecanoyl => H+ + Glycerophosphoethanolamine + ddca  (cytosol)

445. Lysophospholipase L2 (2-acylglycerophosphoethanolamine, n-C14:0) (rxn08839), EC 3.1.1.5
   H2O + 2-Acyl-sn-glycero-3-phosphoethanolamine tetradecanoyl => H+ + Glycerophosphoethanolamine + Myristic acid  (cytosol)

446. Lysophospholipase L2 (2-acylglycerophosphoethanolamine, n-C14:1) (rxn08840), EC 3.1.1.5
   H2O + 2-Acyl-sn-glycero-3-phosphoethanolamine tetradec-7-enoyl => H+ + Glycerophosphoethanolamine + tetradecenoate  (cytosol)

447. Lysophospholipase L2 (2-acylglycerophosphoethanolamine, n-C16:0) (rxn08841), EC 3.1.1.5
   H2O + 2-Acyl-sn-glycero-3-phosphoethanolamine (n-C16:0) => H+ + Palmitate + Glycerophosphoethanolamine  (cytosol)

448. Lysophospholipase L2 (2-acylglycerophosphoethanolamine, n-C16:1) (rxn08842), EC 3.1.1.5
   H2O + 2-Acyl-sn-glycero-3-phosphoethanolamine hexadec-9-enoyl => H+ + Glycerophosphoethanolamine + hexadecenoate  (cytosol)

449. Lysophospholipase L2 (2-acylglycerophosphoethanolamine, n-C18:0) (rxn08843), EC 3.1.1.5
   H2O + 2-Acyl-sn-glycero-3-phosphoethanolamine (n-C18:0) => H+ + Glycerophosphoethanolamine + ocdca  (cytosol)

450. Lysophospholipase L2 (2-acylglycerophosphoethanolamine, n-C18:1) (rxn08844), EC 3.1.1.5
   H2O + 2-Acyl-sn-glycero-3-phosphoethanolamine octadec-11-enoyl => H+ + Glycerophosphoethanolamine + octadecenoate  (cytosol)

451. Lysophospholipase L2 (2-acylglycerophosphoglycerol, n-C12:0) (rxn08845), EC 3.1.1.5
   H2O + 2-Acyl-sn-glycero-3-phosphoglycerol dodecanoyl => H+ + ddca + Glycerophosphoglycerol  (cytosol)

452. Lysophospholipase L2 (2-acylglycerophosphoglycerol, n-C14:0) (rxn08846), EC 3.1.1.5
   H2O + 2-Acyl-sn-glycero-3-phosphoglycerol tetradecanoyl => H+ + Glycerophosphoglycerol + Myristic acid  (cytosol)

453. Lysophospholipase L2 (2-acylglycerophosphoglycerol, n-C14:1) (rxn08847), EC 3.1.1.5
   H2O + 2-Acyl-sn-glycero-3-phosphoglycerol tetradec-7-enoyl => H+ + Glycerophosphoglycerol + tetradecenoate  (cytosol)

454. Lysophospholipase L2 (2-acylglycerophosphoglycerol, n-C16:0) (rxn08848), EC 3.1.1.5
   H2O + 2-Acyl-sn-glycero-3-phosphoglycerol hexadecanoyl => H+ + Palmitate + Glycerophosphoglycerol  (cytosol)

455. Lysophospholipase L2 (2-acylglycerophosphoglycerol, n-C16:1) (rxn08849), EC 3.1.1.5
   H2O + 2-Acyl-sn-glycero-3-phosphoglycerol hexadec-9-enoyl => H+ + Glycerophosphoglycerol + hexadecenoate  (cytosol)

456. Lysophospholipase L2 (2-acylglycerophosphoglycerol, n-C18:0) (rxn08850), EC 3.1.1.5
   H2O + 2-Acyl-sn-glycero-3-phosphoglycerol octadecanoyl => H+ + ocdca + Glycerophosphoglycerol  (cytosol)

457. Lysophospholipase L2 (2-acylglycerophosphoglycerol, n-C18:1) (rxn08851), EC 3.1.1.5
   H2O + 2-Acyl-sn-glycero-3-phosphoglycerol octadec-11-enoyl => H+ + Glycerophosphoglycerol + octadecenoate  (cytosol)

458. Lysyl-tRNA synthetase (rxn08857), EC 6.1.1.6
   ATP + L-Lysine + H+ + tRNA(Lys) => PPi + AMP + L-Lysine-tRNA (Lys)  (cytosol)

459. murein L,D-carboxypeptidase (murein5px4p) (periplasm) (rxn08926), EC 3.4.17.13
   H2O + two disacharide linked murein units, pentapeptide crosslinked tetrapeptide (A2pm->D-ala) (middle of chain) <=> Ala-Ala + two disacharide linked murein units, tripeptide crosslinked tetrapeptide (A2pm->D-ala) (middle of chain)  (cytosol)

460. murein L,D-carboxypeptidase (murein5p5p) (periplasm) (rxn08928), EC 3.4.17.13
   H2O + two linked disacharide pentapeptide murein units (uncrosslinked, middle of chain) <=> Ala-Ala + two linked disacharide pentapeptide and tripeptide murein units (uncrosslinked, middle of chain)  (cytosol)

461. murein L,D-carboxypeptidase (murein5px3p) (periplasm) (rxn08930), EC 3.4.17.13
   H2O + two disacharide linked murein units, pentapeptide corsslinked tripeptide (A2pm->A2pm) (middle of chain) <=> Ala-Ala + two disacharide linked murein units, tripeptide crosslinked tripeptide (A2pm->A2pm) (middle of chain)  (cytosol)

462. 5'-nucleotidase (dIMP) (rxn09010), EC 3.1.3.5
   H2O + dIMP => Phosphate + H+ + Deoxyinosine  (cytosol)

463. Nucleoside triphosphate tripolyhydrolase (rxn09016), EC 3.1.5.1
   H2O + GTP => H+ + Guanosine + Triphosphate  (cytosol)

464. polyphosphate kinase (rxn09176), EC 2.7.4.1
   ATP + Phosphate + H+ <=> ADP + PPi  (cytosol)

465. Sulfate adenyltransferase (rxn09240), EC 2.7.7.4
   H2O + ATP + GTP + Sulfate => Phosphate + PPi + GDP + APS  (cytosol)

466. UDP-N-acetyl-D-glucosamine pyrophosphohydrolase (periplasm) (rxn09341), EC 3.6.1.45
   H2O + UDP-N-acetylglucosamine => UMP + N-Acetyl-D-glucosamine1-phosphate  (cytosol)

467. N-acetyl-D-glucosamine 1-phosphatase (periplasm) (rxn08038), EC 3.1.3.10
   H2O + N-Acetyl-D-glucosamine1-phosphate => Phosphate + H+ + N-Acetyl-D-glucosamine  (cytosol)

468. UDPgalactose pyrophosphohydrolase (rxn09348), EC 3.6.1.45
   H2O + UDP-galactose => UMP + D-Galactose 1-phosphate  (cytosol)

469. UDP-D-glucuronate pyrophosphohydrolase (periplasm) (rxn09355), EC 3.6.1.45
   H2O + UDPglucuronate => UMP + D-Glucuronate 1-phosphate  (cytosol)

470. 1,4-alpha-glucan branching enzyme (rxn09399), EC 2.4.1.18
   Amylose <=> Glycogen  (cytosol)

471. cpd00155 phosphorylase (rxn05740), EC 2.4.1.1
   Phosphate + H+ + Glycogen <=> Glucose-1-phosphate + glycogen(n-1)  (cytosol)

472. glycogen phosphorylase (rxn10363), EC 2.4.1.1
   Phosphate + H+ + branching glycogen <=> Glucose-1-phosphate + glycogen(n-1)branch  (cytosol)

473. glycogen synthase (ADPGlc) (rxn08615), EC 2.4.1.21
   ADPglucose + glycogen(n-1) <=> ADP + Glycogen  (cytosol)

474. 1,4-alpha-glucan branching enzyme (glycogen -> bglycogen) (rxn08605), EC 2.4.1.18
   Glycogen <=> branching glycogen  (cytosol)

475. glycogen synthase (UDPGlc) (rxn09398), EC 2.4.1.11
   UDP-glucose + glycogen(n-1) <=> UDP + Glycogen  (cytosol)

476. glutamate-5-semialdehyde dehydrogenase (rxn09412), EC 1.2.1.41
   NADH + L-Glutamyl 5-phosphate <=> NAD + Phosphate + L-Glutamate5-semialdehyde  (cytosol)

477. fatty-acid--CoA ligase (n-C26:0), peroxisomal (rxn09445), EC 6.2.1.3
   ATP + CoA + H+ + hexacosanoate => PPi + AMP + Hexacosanoyl-CoA  (cytosol)

478. fatty-acid--CoA ligase (n-C24:0), peroxisomal (rxn09446), EC 6.2.1.3
   ATP + CoA + H+ + tetracosanoate => PPi + AMP + Lignoceroyl-CoA  (cytosol)

479. fatty-acyl-ACP hydrolase (rxn09454), EC 3.1.2.14
   H2O + Octadecynoyl-ACP => H+ + ACP + octadecynoate  (cytosol)

480. fatty-acid--CoA ligase (octadecynoate) (rxn09447), EC 6.2.1.3
   ATP + CoA + H+ + octadecynoate => PPi + AMP + Octadecynoyl-CoA  (cytosol)

481. 3-hydroxyacyl-CoA dehydratase (3-hydroxyhexacosyl-CoA), peroxisomal (rxn09473), EC 4.2.1.17
   H2O + trans-Hexacos-2-enoyl-CoA <=> (S)-3-Hydroxyhexacosyl-CoA  (cytosol)

482. NADH dehydrogenase, mitochondrial (rxn09523), EC 1.6.99.3
   NADH + H+ + Ubiquinone-6 => NAD + Ubiquinol-6  (cytosol)

483. biotin synthase (rxn09531), EC 2.8.1.6
   S + Dethiobiotin => 2 H+ + BIOT  (cytosol)

484. mevalonate kinase (gtp) (rxn09615), EC 2.7.1.36
   GTP + Mevalonic acid => GDP + 5-phosphomevalonate  (cytosol)

485. dihydroxy-acid dehydratase (2,3-dihydroxy-3-methylpentanoate) (rxn09889), EC 4.2.1.9
   2,3-Dihydroxy-3-methylvalerate => H2O + (R)-2-Oxo-3-methylpentanoate  (cytosol)

486. alpha-amylase (rxn09952), EC 3.2.1.1
   Starch <=> Dextrin  (cytosol)

487. alpha-N-arabinofuranosidase (rxn09988), EC 3.2.1.55
   2 H2O + Arabinan <=> 3 L-Arabinose  (cytosol)

488. Salicin 6-phosphate glucohydrolase (rxn09992), EC 3.2.1.86
   H2O + Salicin-6P => D-glucose-6-phosphate + Saligenin  (cytosol)

489. xylan 1,4-beta-xylosidase (rxn09995), EC 3.2.1.37
   H2O + 1,4-beta-D-Xylan <=> Xylose  (cytosol)

490. dCMP deaminase (CMP) (rxn10054), EC 3.5.4.12
   H2O + CMP + H+ => NH3 + UMP  (cytosol)

491. NAD kinase (GTP) (rxn10056), EC 2.7.1.23
   NAD + GTP => NADP + GDP  (cytosol)

492. NAD kinase (dGTP) (rxn10058), EC 2.7.1.23
   NAD + dGTP => NADP + dGDP  (cytosol)

493. NAD kinase (dTTP) (rxn10060), EC 2.7.1.23
   NAD + TTP => NADP + dTDP  (cytosol)

494. 2,3-diketo-5-methylthio-1-phosphopentane degradation reaction (rxn10075)
   3 H2O + 2,3-diketo5-methylthio-1-phosphopentane => Phosphate + Formate + 7 H+ + 4-methylthio 2-oxobutyrate  (cytosol)

495. cob(I)alamin adenosyltransferase (rxn10091), EC 2.5.1.17
   H2O + ATP + Cbl <=> Phosphate + PPi + Calomide  (cytosol)

496. Phosphatidylglycerol phosphate phosphatase (Ecoli) (rxn10107), EC 3.1.3.27
   H2O + Phosphatidylglycerophosphate => Phosphate + H+ + Phospatidylglycerol (Ecoli)  (cytosol)

497. CDP-glycerol:poly(glycerophosphate) glycerophosphotransferase (rxn10192), EC 2.7.8.12
   45 CDPglycerol + N-Acetyl-beta-D-mannosaminyl-1,4-N-acetyl-D- glucosaminyldiphosphoundecaprenol => 45 CMP + Prenol-45n teichoic acid  (cytosol)

498. isoheptadecanoyl-phosphatidylserine decarboxylase (rxn10232), EC 4.1.1.65
   CO2 + Diisoheptadecanoylphosphatidylethanolamine => 2 H+ + Diisoheptadecanoylphosphatidylserine  (cytosol)

499. anteisoheptadecanoyl-phosphatidylserine decarboxylase (rxn10233), EC 4.1.1.65
   CO2 + Dianteisoheptadecanoylphosphatidylethanolamine => 2 H+ + Dianteisoheptadecanoylphosphatidylserine  (cytosol)

500. isotetradecanoyl-phosphatidylserine decarboxylase (rxn10234), EC 4.1.1.65
   CO2 + Diisotetradecanoylphosphatidylethanolamine => 2 H+ + Diisotetradecanoylphosphatidylserine  (cytosol)

501. isopentadecanoyl-phosphatidylserine decarboxylase (rxn10235), EC 4.1.1.65
   CO2 + Diisopentadecanoylphosphatidylethanolamine => 2 H+ + Diisopentadecanoylphosphatidylserine  (cytosol)

502. anteisopentadecanoyl-phosphatidylserine decarboxylase (rxn10236), EC 4.1.1.65
   CO2 + Dianteisopentadecanoylphosphatidylethanolamine => 2 H+ + Dianteisopentadecanoylphosphatidylserine  (cytosol)

503. isohexadecanoyl-phosphatidylserine decarboxylase (rxn10237), EC 4.1.1.65
   CO2 + Diisohexadecanoylphosphatidylethanolamine => 2 H+ + Diisohexadecanoylphosphatidylserine  (cytosol)

504. palmitoyl-lipoteichoic acid synthesis (n=24), linked, unsubstituted (rxn10289), EC 2.7.8.12
   24 CDPglycerol + Diglucosyl-1,2 dipalmitoylglycerol => 24 CMP + Palmitoyllipoteichoic acid (n=24), linked, unsubstituted  (cytosol)

505. myristoyl-lipoteichoic acid synthesis (n=24), linked, unsubstituted (rxn10290), EC 2.7.8.12
   24 CDPglycerol + Diglucosyl-1,2 dimyristoylglycerol => 24 CMP + Myristoyllipoteichoic acid (n=24), linked, unsubstituted  (cytosol)

506. stearoyl-lipoteichoic acid synthesis (n=24), linked, unsubstituted (rxn10291), EC 2.7.8.12
   24 CDPglycerol + Diglucosyl-1,2 distearoylglycerol => 24 CMP + Stearoyllipoteichoic acid (n=24), linked, unsubstituted  (cytosol)

507. isoheptadecanoyl-lipoteichoic acid synthesis (n=24), linked, unsubstituted (rxn10292), EC 2.7.8.12
   24 CDPglycerol + Diglucosyl-1,2 diisoheptadecanoylglycerol => 24 CMP + Isoheptadecanoyllipoteichoic acid (n=24), linked, unsubstituted  (cytosol)

508. anteisoheptadecanoyl-lipoteichoic acid synthesis (n=24), linked, unsubstituted (rxn10293), EC 2.7.8.12
   24 CDPglycerol + Diglucosyl-1,2 dianteisoheptadecanoylglycerol => 24 CMP + Anteisoheptadecanoyllipoteichoic acid (n=24), linked, unsubstituted  (cytosol)

509. isotetradecanoyl-lipoteichoic acid synthesis (n=24), linked, unsubstituted (rxn10294), EC 2.7.8.12
   24 CDPglycerol + Diglucosyl-1,2 diisotetradecanoylglycerol => 24 CMP + Isotetradecanoyllipoteichoic acid (n=24), linked, unsubstituted  (cytosol)

510. isopentadecanoyl-lipoteichoic acid synthesis (n=24), linked, unsubstituted (rxn10295), EC 2.7.8.12
   24 CDPglycerol + Diglucosyl-1,2 diisopentadecanoylglycerol => 24 CMP + Isopentadecanoyllipoteichoic acid (n=24), linked, unsubstituted  (cytosol)

511. anteisopentadecanoyl-lipoteichoic acid synthesis (n=24), linked, unsubstituted (rxn10296), EC 2.7.8.12
   24 CDPglycerol + Diglucosyl-1,2 dianteisopentadecanoylglycerol => 24 CMP + Anteisopentadecanoyllipoteichoic acid (n=24), linked, unsubstituted  (cytosol)

512. isohexadecanoyl-lipoteichoic acid synthesis (n=24), linked, unsubstituted (rxn10297), EC 2.7.8.12
   24 CDPglycerol + Diglucosyl-1,2 diisohexadecanoylglycerol => 24 CMP + Isohexadecanoyllipoteichoic acid (n=24), linked, unsubstituted  (cytosol)

513. S-Adenosyl-L-methionine:tRNA (uracil-5-)-methyltransferase (rxn11547), EC 2.1.1.35
   S-Adenosyl-L-methionine + tRNA uridine => S-Adenosyl-homocysteine + H+ + tRNA containing thymine  (cytosol)

514. S-Adenosyl-L-methionine:tRNA (guanine-N1-)-methyltransferase (rxn11548), EC 2.1.1.31
   S-Adenosyl-L-methionine + tRNA guanine => S-Adenosyl-homocysteine + H+ + tRNA containing N1-methylguanine  (cytosol)

515. S-Adenosyl-L-methionine:tRNA (guanine-N7-)-methyltransferase (rxn11550), EC 2.1.1.33
   S-Adenosyl-L-methionine + tRNA guanine => S-Adenosyl-homocysteine + tRNA containing N7-methylguanine  (cytosol)

516. S-Adenosyl-L-methionine:tRNA (guanosine-2'-O-)-methyltransferase (rxn11564), EC 2.1.1.34
   S-Adenosyl-L-methionine + tRNA guanine => S-Adenosyl-homocysteine + H+ + tRNA containing 2'-O-methylguanosine  (cytosol)

517. rxn11599, EC 3.5.2.6
   H2O + Penicillin G => H+ + Benzylpenicilloic acid  (cytosol)

518. S-Adenosyl-L-methionine:tRNA (uracil-5-)-methyltransferase (rxn11951), EC 2.1.1.35
   S-Adenosyl-L-methionine + tRNA UpsiC => S-Adenosyl-homocysteine + H+ + tRNA TpsiC  (cytosol)

519. ferrochelatase (rxn12218)
   Fe2+ + Protoporphyrin <=> Heme + 2 H+  (cytosol)

520. 4-oxalmesaconate hydratase (rxn12708), EC 4.2.1.80
   H2O + 4-Carboxy-2-hydroxyhexa-2,4-dienedioate <=> 4-oxalcitromalate  (cytosol)

521. adenine phosphoribosyltransferase (rxn12778), EC 2.4.2.7
   PPi + AICAR <=> PRPP + C04051  (cytosol)

522. 3-Hydroxybutyryl-CoA-hydratase (rxn13420)
   H2O + Crotonyl-CoA <=> 3-Hydroxybutyryl-CoA  (cytosol)

523. 3-Hydroxybutyryl-CoA-reductase (rxn13421)
   NAD + 3-Hydroxybutyryl-CoA <=> NADH + H+ + Acetoacetyl-CoA  (cytosol)

524. ferredoxin-NADP reductase (rxn13705), EC 1.18.1.2
   NADP + H+ + ferrodoxin (reduced form 4:2) <=> NADPH + ferrodoxin (oxidized form 4:2)  (cytosol)

525. NADH dehydrogenase (methylmenaquinone7 & no proton) (rxn13728), EC 1.6.99.3
   NADH + H+ + methylmenaquinone 7 => NAD + methymenaquinol 7  (cytosol)

526. proline oxidase (rxn13741), EC 1.5.1.2
   L-Proline + Ubiquinone-8 => H+ + 1-Pyrroline-5-carboxylate + Ubiquinol-8  (cytosol)

527. Peptidoglycan subunit synthesis (rxn13936)
   2 Undecaprenyl-diphospho-N-acetylmuramoyl--N-acetylglucosamine-L-ala-D-glu-meso-2-6-diaminopimeloyl-D-ala-D-ala => 2 H+ + 2 Bactoprenyl diphosphate + two linked disacharide pentapeptide murein units (uncrosslinked, middle of chain)  (cytosol)

528. ATP:N-acetyl-D-hexosamine 1-phosphotransferase (rxn14093), EC 2.7.1.162
   ATP + N-Acetyl-D-hexosamine <=> ADP + N-Acetyl-alpha-D-hexosamine 1-phosphate  (cytosol)

529. [enzyme]-S-sulfanylcysteine:tRNA-uridine sulfurtransferase(ATP-hydrolysing) (rxn14132), EC 2.8.1.4
   ATP + tRNA uridine + C15812 <=> PPi + AMP + C15811 + tRNA containing s2U  (cytosol)

530. ATP:[protein]-L-tyrosine O-phosphotransferase (receptor-type) (rxn06181), EC 2.7.10.1, 2.7.10.2, 2.7.12.1, 2.7.12.2
   ATP + Protein tyrosine => ADP + Protein tyrosine phosphate  (cytosol)

531. Protein-tyrosine-phosphate phosphohydrolase (rxn06182), EC 3.1.3.48
   H2O + Protein tyrosine phosphate => Phosphate + H+ + Protein tyrosine  (cytosol)